Exchange and demand reactions in an organism or community that the file does not name
Subsystem of Model Exported from COBRA Toolbox (pwendering/COMMIT), a genome-scale metabolic model of an organism or community that the file does not name. It holds 72 reactions.

Boundary reactions, cytosol, leaves the system: Biomass.
Boundary reactions, extracellular space, both ways: H2O; PPi; D-Glucose; Mn2+; Zinc; Cu2+; Calcium; Sulfur; Chloride; Co2+; Potassium; Magnesium; Fe3+.
Boundary reactions, extracellular space, leaves the system: Sulfite; MNXM10881; Fe2+; MNXM132; CO2; MNXM1410; D-Alanine; Uracil; Ammonium; MNXM161565; MNXM1617; Propionate (n-C3:0); Maltose; Sucrose; Adenine; D-Mannose; H2; MNXM1984; H+; D-Glucuronate; D-Ribose; MNXM244; Deoxyribose C5H10O4; MNXM255; Succinate; Acetate; MNXM280; MNXM301; MNXM310; L-Alanine; MNXM356; MNXM379; D-Galactose; MNXM39; Dihydroxyacetone; MNXM477; MNXM555; MNXM56; 2-Dehydro-D-gluconate; Sulfate; MNXM652; Glycerol 3-phosphate; Acetaldehyde; Cytosine; MNXM770; MNXM789; MNXM790; MNXM813; Trehalose; L-Glutamate; Hydrogen sulfide; Glycerol; Fumarate; MNXM962; MNXM97048; Phosphate; Nitrite; Fe3+.